# Styrene degradation - Bradyrhizobium sp. ORS 285
KEGG pathway bro00643
Organism: Bradyrhizobium sp. ORS 285 (Prokaryotes > Bacteria > Alphaproteobacteria > Bradyrhizobium)
Genes are placed on KEGG's reference pathway by orthology. The organism may not use every step.
Class: Metabolism > Xenobiotics biodegradation and metabolism

Reactions:
* Homogentisate => 4-Maleylacetoacetate. Homogentisate + Oxygen <=> 4-Maleylacetoacetate (R02519, EC 1.13.11.5). Catalysed by homogentisate 1,2-dioxygenase: hmgA (BRAD285_7103).
* 4-Maleylacetoacetate <=> 4-Fumarylacetoacetate (R03181, EC 5.2.1.2). Catalysed by maleylacetoacetate isomerase: maiA (BRAD285_0148).
* 4-Fumarylacetoacetate => Fumarate + Acetoacetate. Acetoacetate + Fumarate <=> 4-Fumarylacetoacetate + H2O (R01364, EC 3.7.1.2). Catalysed by fumarylacetoacetase: fahA (BRAD285_7102).
* Acrylic acid => Propenoyl-CoA. Acetyl-CoA + Acrylic acid <=> Acetate + Propenoyl-CoA (R05509, EC 2.8.3.12). Catalysed by glutaconate CoA-transferase, subunit A: BRAD285_6665; glutaconate CoA-transferase, subunit B: BRAD285_6666.
* Acrylonitrile => Acrylamide. Acrylamide <=> Acrylonitrile + H2O (R05379, EC 4.2.1.84). Catalysed by nitrile hydratase subunit alpha: nthA (BRAD285_3527); nitrile hydratase subunit beta: nthB (BRAD285_3526).
* Acrylamide => Acrylic acid. Acrylic acid + Ammonia <=> Acrylamide + H2O (R05551, EC 3.5.1.4). Catalysed by amidase: BRAD285_4817, BRAD285_3307, BRAD285_0417, bam (BRAD285_5173), bam (BRAD285_5527), BRAD285_5580, putative amidase (BRAD285_1520), BRAD285_2388, BRAD285_1861, BRAD285_4345, BRAD285_0392.
* Phenylacetonitrile => 2-Phenylacetamide. Phenylacetonitrile + H2O <=> 2-Phenylacetamide (R07854, EC 4.2.1.84). Catalysed by nitrile hydratase subunit alpha: nthA; nitrile hydratase subunit beta: nthB.
* 2-Phenylacetamide => Phenylacetic acid. 2-Phenylacetamide + H2O <=> Phenylacetic acid + Ammonia (R02540, EC 3.5.1.4). Catalysed by amidase: BRAD285_4817, BRAD285_3307, BRAD285_0417, bam, BRAD285_5580, putative amidase, BRAD285_2388, BRAD285_1861, BRAD285_4345, BRAD285_0392.
* Phenylacetonitrile => Phenylacetic acid. Phenylacetonitrile + 2 H2O <=> Phenylacetic acid + Ammonia (R07855, EC 3.5.5.1). Catalysed by nitrilase: nitA (BRAD285_4314).
